Riboflavin metabolism in Campylobacter jejuni subsp. jejuni M1
Subsystem of 645464.3 (emmamglass/PATHGENN), a genome-scale metabolic model of Campylobacter jejuni subsp. jejuni M1. It holds 9 reactions and 7 genes.
The model file names no subsystems; reactions are grouped by the subsystem or pathway that their identifiers have in BiGG, VMH, KEGG or MetaCyc, so a group may be only a fragment of its pathway.
Identifiers like cjv:MTVDSCj20_1583 are KEGG genes, often of other species, which seem to stand in for this genome's matching genes.

reaction | equation | compartment | EC | gene rule | PMID
5-Amino-6-(5-Phosphoribitylamino)Uracil:Nadp+ 1'-Oxidoreductase | 5-Amino-6--5-phosphoribitylaminouracil + NADP <=> NADPH + H+ + 5-Amino-6--5-phosphoribosylaminouracil | cytosol | 1.1.1.193 | cjv:MTVDSCj20_1583 | -
3,4-Dihydroxy-2-butanone 4-phosphate synthase | D-Ribulose5-phosphate => 3-4-dihydroxy-2-butanone4-phosphate + Formate + H+ | cytosol | 4.1.99.12 | cje:Cj0572 | -
5-amino-6-(D-ribitylamino)uracil butanedionetransferase | 4--1-D-Ribitylamino-5-aminouracil + 3-4-dihydroxy-2-butanone4-phosphate => 2 H2O + Phosphate + H+ + 6-7-Dimethyl-8--1-D-ribityllumazine | cytosol | 2.5.1.78 | cje:Cj0383c | -
6,7-Dimethyl-8-(1-D-ribityl)lumazine:6,7-dimethyl-8-(1-D-ribityl) | 2 6-7-Dimethyl-8--1-D-ribityllumazine + H+ => 4--1-D-Ribitylamino-5-aminouracil + Riboflavin | cytosol | 2.5.1.9 | cju:C8J_1161 | -
ATP:riboflavin 5'-phosphotransferase | Riboflavin + ATP <=> FMN + ADP | cytosol | 2.7.1.26 | cju:C8J_0551 or sbr:SY1_23010 | -
ATP:FMN adenylyltransferase | ATP + FMN => PPi + FAD | cytosol | 2.7.7.2 | cju:C8J_0551 or sbr:SY1_23010 | -
GTP 7,8-8,9-dihydrolase (diphosphate-forming) | 3 H2O + GTP => PPi + Formate + 3 H+ + 2,5-Diamino-6-(5'-phosphoribosylamino)-4-pyrimidineone | cytosol | 3.5.4.25 | cje:Cj0572 or cju:C8J_0933 | -
2,5-Diamino-6-hydroxy-4-(5-phosphoribosylamino)-pyrimidine 2-aminohydrolase | 2,5-Diamino-6-(5'-phosphoribosylamino)-4-pyrimidineone + H2O + H+ => 5-Amino-6--5-phosphoribosylaminouracil + NH3 | cytosol | 3.5.4.26 | cjv:MTVDSCj20_1583 | -
Hydroquinone:oxygen oxidoreductase | O2 + 2 Quinol => 2 Chinone + 2 H2O | cytosol | 1.14.18.1 | - | -